One subsystem of Lactobacillus oris F0423 (Tjmoutinho/Lactobacillus), a genome-scale metabolic model of Limosilactobacillus oris F0423: 3 reactions and 1 gene.
The model file names no subsystems; reactions are grouped by the subsystem or pathway that their identifiers have in BiGG, VMH, KEGG or MetaCyc, so a group may be only a fragment of its pathway.

reaction | equation | compartment | EC | gene rule | PMID
rxn07680 | NAD + 3-Hydroxy-OPC8-CoA ⇌ NADH + H+ + 3-Oxo-OPC8-CoA | cytosol | 1.1.1.211, 1.1.1.35 | 944562_._4_._peg_._1673 | -
rxn07688 | NAD + 3-Hydroxy-OPC4-CoA ⇌ NADH + H+ + 3-Oxo-OPC4-CoA | cytosol | 1.1.1.211, 1.1.1.35 | 944562_._4_._peg_._1673 | -
rxn07684 | NAD + 3-Hydroxy-OPC6-CoA ⇌ NADH + H+ + 3-Oxo-OPC6-CoA | cytosol | 1.1.1.211, 1.1.1.35 | 944562_._4_._peg_._1673 | -

Subsystem: alpha-Linolenic acid metabolism